Citric acid cycle in Enterococcus faecalis 12030
Subsystem of AGORA2 Enterococcus faecalis 12030, a genome-scale metabolic model of Enterococcus faecalis 12030, version 2.01. It holds 4 reactions and 6 genes.

- Citrate => Acetate + Oxaloacetate in the cytosol. Citrate Lyase (EC 4.1.3.6), encoded by WM5_RS03665 or WM5_RS03660 or WM5_RS03670.
- L-malate + NAD+ <=> H+ + NADH + Oxaloacetate in the cytosol. Malate Dehydrogenase (EC 1.1.1.299, 1.1.1.37), encoded by 1169282.3.1051_38.peg or 1169282.3.254_38.peg.
- Fumarate + Ubiquinol-8 => Ubiquinone-8 + Succinate in the cytosol. fumarate reductase (EC 1.3.99.1), no gene assigned.
- FAD + Succinate <=> FADH2 + Fumarate in the cytosol. succinate dehydrogenase (EC 1.3.5.2), encoded by WM5_RS16640.

Genes: WM5_RS03665, WM5_RS03660, WM5_RS03670, 1169282.3.1051_38.peg, 1169282.3.254_38.peg, WM5_RS16640